lipoate salvage II in Limosilactobacillus vaginalis DSM 5837 = ATCC 49540
Subsystem of Generated by homology with MetaCyc database (JunGeng/Microbiota-D3), a genome-scale metabolic model of Limosilactobacillus vaginalis DSM 5837 = ATCC 49540. It holds 4 reactions and 6 genes.

- Lipoyl-Protein-N6-lipoyllysine + H2O => (R)-lipoate + 3-methylcrotonoyl-CoA-carboxylase-lysine in the system. lipoamidase, encoded by WP_003717173.1. PMID 21768091.
- ATP + (R)-lipoate + H+ => (lipoyl)adenylate + diphosphate in the system. lipoate adenylyl transferase;lipoate-ATP adenylate transferase;lipoate-protein ligase, encoded by WP_003717058.1 or WP_003717110.1 or WP_003717186.1 or lplA.
- Gcv-H + (lipoyl)adenylate => AMP + PROTEIN-LIPOYLLYSINE + 2 H+ in the system. lipoatemdashprotein ligase, encoded by WP_003717058.1 or WP_003717110.1 or WP_003717186.1 or lplA.
- 3-methylcrotonoyl-CoA-carboxylase-lysine + PROTEIN-LIPOYLLYSINE <=> Gcv-H + Lipoyl-Protein-N6-lipoyllysine in the system. lipoyl-[GcvH]:protein N-lipoyltamidoransferase (EC 2.3.1.200), encoded by N4627_RS01095.